Fructose and mannose metabolism in Chlamydia trachomatis serovar L2 (strain 434/Bu / ATCC VR-902B)
Subsystem of Path2Models BMID000000141194, a genome-scale metabolic model of Chlamydia trachomatis serovar L2 (strain 434/Bu / ATCC VR-902B). It holds 7 reactions and 9 genes.
The model assigns no subsystems; reactions are grouped by the KEGG pathway of their KEGG reaction, so a group may be only a fragment of its pathway. Arrows are two-way because the pipeline did not curate directions.

1. D-fructose-1,6-bisphosphate D-glyceraldehyde-3-phosphate-lyase (glycerone-phosphate-forming) (MNXR2184_i), EC 4.1.2.13
   D-fructofuranose 1,6-bisphosphate(4-) <=> D-glyceraldehyde 3-phosphate + glycerone phosphate  (intracellular)
   Genes: CTL0467 or MetaCyc_GJU4_226_MONOMER

2. D-glyceraldehyde-3-phosphate aldose-ketose-isomerase (MNXR5115_i), EC 5.3.1.1
   glycerone phosphate <=> D-glyceraldehyde 3-phosphate  (intracellular)
   Genes: CTL0582 or MetaCyc_GJU4_346_MONOMER

3. D-Fructose 1-phosphate D-glyceraldehyde-3-phosphate-lyase (MNXR2185_i), EC 4.1.2.13
   D-glyceraldehyde + glycerone phosphate <=> D-fructofuranose 1-phosphate(2-)  (intracellular)
   Genes: CTL0467 or MetaCyc_GJU4_226_MONOMER

4. ATP:D-fructose-6-phosphate 1-phosphotransferase (MNXR39694_i), EC 2.7.1.11
   H(+) + D-fructofuranose 1,6-bisphosphate(4-) + ADP <=> ATP + beta-D-fructofuranose 6-phosphate(2-)  (intracellular)
   Genes: CTL0457

5. diphosphate:D-fructose-6-phosphate 1-phosphotransferase (MNXR39690_i), EC 2.7.1.90
   H(+) + D-fructofuranose 1,6-bisphosphate(4-) + phosphate <=> diphosphate(3-) + beta-D-fructofuranose 6-phosphate(2-)  (intracellular)
   Genes: CTL0459 or CTL0457 or MetaCyc_GJU4_214_MONOMER or MetaCyc_GJU4_216_MONOMER

6. D-Fructose-1,6-bisphosphate 1-phosphohydrolase (MNXR39683_i), EC 3.1.3.11
   H2O + D-fructofuranose 1,6-bisphosphate(4-) <=> beta-D-fructofuranose 6-phosphate(2-) + phosphate  (intracellular)
   Genes: CTL0457

7. D-mannose 6-phosphate 1,6-phosphomutase (MNXR4351_i), EC 5.4.2.8
   alpha-D-mannose 1-phosphate(2-) <=> D-mannopyranose 6-phosphate(2-)  (intracellular)
   Genes: CTL0547